Valine, leucine and isoleucine degradation in Helicobacter pylori UM066
Subsystem of 1321940.5 (emmamglass/Bacterial_Pathogens_GENRE_Database), a genome-scale metabolic model of Helicobacter pylori UM066. It holds 10 reactions and 4 genes.
The model file names no subsystems; reactions are grouped by the subsystem or pathway that their identifiers have in BiGG, VMH, KEGG or MetaCyc, so a group may be only a fragment of its pathway.
Identifiers like hpn:HPIN_03435 are KEGG genes, often of other species, which seem to stand in for this genome's matching genes.

- NAD + (2R)-3-hydroxy-2-methylpropanoate <=> NADH + (2S)-2-methyl-3-oxopropanoate + H+ in the cytosol. 3-Hydroxy-2-methylpropanoate:NAD+ oxidoreductase (EC 1.1.1.31, 1.1.1.35), encoded by hpn:HPIN_03435 or hpyr:K747_07290.
- L-Valine + 2-Oxoglutarate <=> 3-Methyl-2-oxobutanoate + L-Glutamate in the cytosol. Valine Transaminase (EC 2.6.1.42, 2.6.1.6), encoded by hpyu:K751_00435.
- 2-Oxoglutarate + L-Isoleucine <=> 3MOP + L-Glutamate in the cytosol. Isoleucine Transaminase (EC 2.6.1.42), encoded by hpyu:K751_00435.
- L-Leucine + 2-Oxoglutarate <=> 4MOP + L-Glutamate in the cytosol. BRANCHED-CHAINAMINOTRANSFERLEU-RXN (EC 2.6.1.42, 2.6.1.6, 2.6.1.67), encoded by hpyu:K751_00435.
- TPP + H+ + 4MOP <=> 3-Methyl-1-hydroxybutyl-TPP + CO2 in the cytosol. 3-methyl-2-oxobutanoate dehydrogenase, 4-Methyl-2-oxopentanoate transforming (EC 1.2.4.4), encoded by vbs:EGM51_15505.
- Lipoamide + 3-Methyl-1-hydroxybutyl-TPP <=> S-(3-Methylbutanoyl)-dihydrolipoamide-E + TPP + H+ in the cytosol. rxn07433 (EC 1.2.4.4), encoded by vbs:EGM51_15505.
- Lipoamide + 2-Methyl-1-hydroxybutyl-TPP <=> S-(2-Methylbutanoyl)-dihydrolipoamide-E + TPP + H+ in the cytosol. rxn07435 (EC 1.2.4.4), encoded by vbs:EGM51_15505.
- TPP + H+ + 3MOP <=> CO2 + 2-Methyl-1-hydroxybutyl-TPP in the cytosol. 3-methyl-2-oxobutanoate dehydrogenase, 3-Methyl-2-oxopentanoate transforming (EC 1.2.4.4), encoded by vbs:EGM51_15505.
- 2-Methyl-1-hydroxypropyl-TPP + Lipoamide <=> TPP + S-(2-Methylpropionyl)-dihydrolipoamide in the cytosol. 3-methyl-2-oxobutanoate dehydrogenase, 2-Methyl-1-hydroxypropyl-ThPP transforming (EC 1.2.4.4), encoded by vbs:EGM51_15505.
- TPP + H+ + 3-Methyl-2-oxobutanoate <=> CO2 + 2-Methyl-1-hydroxypropyl-TPP in the cytosol. 3-methyl-2-oxobutanoate dehydrogenase (EC 1.2.4.4), encoded by vbs:EGM51_15505.

Genes: hpn:HPIN_03435, hpyr:K747_07290, hpyu:K751_00435, vbs:EGM51_15505